Glycolysis in Bacillus clausii KSM K16
Subsystem of EMBL GEMs Bacillus clausii KSM K16, a genome-scale metabolic model of Bacillus clausii KSM K16. It holds 3 reactions and 2 genes.
The model file names no subsystems; reactions are grouped by the subsystem or pathway that their identifiers have in BiGG, VMH, KEGG or MetaCyc, so a group may be only a fragment of its pathway.

reaction | equation | compartment | EC | gene rule | PMID
Dehydrogluconokinase | ATP + 2 H+ + 2-Dehydro-D-gluconate -> ADP + 6-Phospho-2-dehydro-D-gluconate | cytosol | 2.7.1.13 | WP_011245379.1 | -
Phosphogluconate 2 dehydrogenase | Nicotinamide adenine dinucleotide phosphate - reduced + 6-Phospho-2-dehydro-D-gluconate <-> 6-Phospho-D-gluconate + 2 H+ + Nicotinamide adenine dinucleotide phosphate | cytosol | 1.1.1.43 | WP_011244956.1 | -
GADktpp | Flavin adenine dinucleotide oxidized [cytosol] + D-Gluconate [periplasm] <-> Flavin adenine dinucleotide reduced [cytosol] + 2-Dehydro-D-gluconate [periplasm] | several | 1.1.99.3 | - | -